One subsystem of AGORA2 Streptococcus agalactiae GB00013, a genome-scale metabolic model of Streptococcus agalactiae GB00013, version 2.01: 19 reactions and 12 genes.

1. beta-fructofuranosidase, EC 3.2.1.26
   H2O + Sucrose 6-phosphate => D-Fructose + D-Glucose 6-phosphate  (cytosol)
   MetaNetX MNXR82862

2. glycogen synthase (ADPGlc), EC 2.4.1.21
   ADP alpha-D-glucoside(2-) => ADP + Glycogen + H+  (cytosol)
   Genes: SAG0303_RS118040
   MetaNetX MNXR80378

3. glycogen phosphorylase
   Glycogen + phosphate => D-Glucose 1-phosphate  (cytosol)
   Genes: SAG0303_RS112920 or glgP [WP_000197731.1]
   MetaNetX MNXR93939

4. 3 phospho D glyceroyl phosphate alpha D glucose 1 phosphate 6 phosphotransferase
   3-Phospho-D-glyceroyl phosphate + D-Glucose 1-phosphate => 3-Phospho-D-glycerate + Alpha-D-Glucose 1,6-bisphosphate  (cytosol)
   Genes: SAG0303_RS117770

5. D Glucose 1 phosphate D glucose 1 phosphate 6 phosphotransferase irreversible
   2 D-Glucose 1-phosphate + H+ => Alpha-D-Glucose 1,6-bisphosphate + D-glucose  (cytosol)
   Genes: WP_001062634.1

6. Sucrose:sucrose 1F-beta-D-fructosyltransferase
   2 Sucrose <=> 1F-beta-D-Fructosylsucrose + D-glucose  (cytosol)
   Genes: QOR44_RS01680 [WP_000276183.1] or SAG0303_RS114135

7. Maltodextrin phosphorylase (maltopentaose), EC 2.4.1.1
   maltopentaose + phosphate <=> D-Glucose 1-phosphate + Maltotetraose  (cytosol)
   Genes: SAG0303_RS112920 or glgP [WP_000197731.1]
   MetaNetX MNXR83380

8. Maltodextrin phosphorylase (maltohexaose), EC 2.4.1.1
   Maltohexaose + phosphate <=> D-Glucose 1-phosphate + maltopentaose  (cytosol)
   Genes: glgP [WP_000197731.1] or SAG0303_RS112920
   MetaNetX MNXR39735

9. Maltodextrin phosphorylase (maltoheptaose), EC 2.4.1.1
   maltoheptaose + phosphate <=> D-Glucose 1-phosphate + Maltohexaose  (cytosol)
   Genes: glgP [WP_000197731.1] or SAG0303_RS112920
   MetaNetX MNXR39736

10. Amylomaltase (maltohexaose), EC 2.4.1.25
   Maltose + Maltohexaose => D-glucose + maltoheptaose  (cytosol)
   Genes: SAG0303_RS112915
   MetaNetX MNXR94166

11. Amylomaltase (maltopentaose), EC 2.4.1.25
   Maltose + maltopentaose => D-glucose + Maltohexaose  (cytosol)
   Genes: SAG0303_RS112915
   MetaNetX MNXR94165

12. Amylomaltase (maltotetraose), EC 2.4.1.25
   Maltose + Maltotetraose => D-glucose + maltopentaose  (cytosol)
   Genes: SAG0303_RS112915
   MetaNetX MNXR94164

13. maltose-6-phosphate hydrolase, EC 3.2.1.122
   H2O + Maltose 6-phosphate => D-Glucose 6-phosphate + D-glucose  (cytosol)
   MetaNetX MNXR93691

14. Maltodextrin Glucosidase (Maltotriose), EC 3.2.1.20
   H2O + maltotriose => D-glucose + Maltose  (cytosol)
   MetaNetX MNXR101619

15. Amylomaltase (maltotriose), EC 2.4.1.25
   Maltose + maltotriose => D-glucose + Maltotetraose  (cytosol)
   Genes: SAG0303_RS112915
   MetaNetX MNXR94163

16. maltose O-acetyltransferase, EC 2.3.1.79
   Acetyl-CoA + Maltose <=> Acetyl-maltose + CoA  (cytosol)
   Genes: SAG0303_RS117380
   MetaNetX MNXR3392

17. pullulane hydrolysis by alpha-1,6 pullulanase and alpha-amylase, EC 3.2.1.41
   399 H2O + pullulan (n=1200 repeat units, alpha-1,4 and alph-1,6 bounds) => 400 maltotriose  (extracellular space)

18. trehalose-6-phosphate hydrolase, EC 3.2.1.93
   H2O + alpha,alpha-Trehalose 6-phosphate => D-Glucose 6-phosphate + D-glucose  (cytosol)
   Genes: SAG0303_RS115455
   MetaNetX MNXR93690

19. Alpha, Alpha-Trehalase, EC 3.2.1.28
   H2O + Trehalose => 2 D-glucose  (cytosol)
   Genes: WP_000966723.1 or SAG0303_RS118805
   KEGG R06103; MetaNetX MNXR95163

Genes: SAG0303_RS112915, SAG0303_RS117770, WP_001062634.1, SAG0303_RS112920, glgP, SAG0303_RS118040, SAG0303_RS117380, QOR44_RS01680, SAG0303_RS114135, SAG0303_RS115455, WP_000966723.1, SAG0303_RS118805

Subsystem: Starch and sucrose metabolism